A KEGG organism pathway
Organism: Neopusillimonas aestuarii (Prokaryotes > Bacteria > Betaproteobacteria > Neopusillimonas)
Projected from a reference pathway through KEGG orthologs, so not all of it need apply to this organism.
Only part of this genome's gene assignments is listed here.

Reaction sequence 1
1. Acetyl-[acyl-carrier protein] + Malonyl-[acyl-carrier protein] => Acetoacetyl-[acp]. Acetyl-[acyl-carrier protein] + Malonyl-[acyl-carrier protein] <=> Acetoacetyl-[acp] + CO2 + Acyl-carrier protein (R04355, EC 2.3.1.179). Catalysed by 3-oxoacyl-[acyl-carrier-protein] synthase II: fabF (G9Q38_08075).
2. Acetoacetyl-[acp] => (3R)-3-Hydroxybutanoyl-[acyl-carrier protein]. (3R)-3-Hydroxybutanoyl-[acyl-carrier protein] + NADP+ <=> Acetoacetyl-[acp] + NADPH + H+ (R04533, EC 1.1.1.100). Catalysed by 3-oxoacyl-[acyl-carrier protein] reductase: G9Q38_00925, G9Q38_01430, G9Q38_05770, fabG (G9Q38_08065), G9Q38_12700.
3. (3R)-3-Hydroxybutanoyl-[acyl-carrier protein] => But-2-enoyl-[acyl-carrier protein]. (3R)-3-Hydroxybutanoyl-[acyl-carrier protein] <=> But-2-enoyl-[acyl-carrier protein] + H2O (R04428, EC 4.2.1.59). Catalysed by 3-hydroxyacyl-[acyl-carrier-protein] dehydratase: fabZ (G9Q38_11285).
4. But-2-enoyl-[acyl-carrier protein] => Butyryl-[acp]. Butyryl-[acp] + NAD+ <=> But-2-enoyl-[acyl-carrier protein] + NADH + H+ (R04429, EC 1.3.1.9). Catalysed by enoyl-[acyl-carrier protein] reductase I: fabI (G9Q38_06330). Alternatively: Butyryl-[acp] + NADP+ <=> But-2-enoyl-[acyl-carrier protein] + NADPH + H+ (R04430, EC 1.3.1.10). Catalysed by enoyl-[acyl-carrier protein] reductase I: fabI.
5. Butyryl-[acp] + Malonyl-[acyl-carrier protein] => 3-Oxohexanoyl-[acp]. Butyryl-[acp] + Malonyl-[acyl-carrier protein] <=> 3-Oxohexanoyl-[acp] + CO2 + Acyl-carrier protein (R04952, EC 2.3.1.179). Catalysed by 3-oxoacyl-[acyl-carrier-protein] synthase II: fabF.
6. 3-Oxohexanoyl-[acp] => (3R)-3-Hydroxyhexanoyl-[acyl-carrier protein]. (3R)-3-Hydroxyhexanoyl-[acyl-carrier protein] + NADP+ <=> 3-Oxohexanoyl-[acp] + NADPH + H+ (R04953, EC 1.1.1.100). Catalysed by 3-oxoacyl-[acyl-carrier protein] reductase: G9Q38_00925, G9Q38_01430, G9Q38_05770, fabG, G9Q38_12700.
7. (3R)-3-Hydroxyhexanoyl-[acyl-carrier protein] => trans-Hex-2-enoyl-[acp]. (3R)-3-Hydroxyhexanoyl-[acyl-carrier protein] <=> trans-Hex-2-enoyl-[acp] + H2O (R04954, EC 4.2.1.59). Catalysed by 3-hydroxyacyl-[acyl-carrier-protein] dehydratase: fabZ.
8. trans-Hex-2-enoyl-[acp] => Hexanoyl-[acp]. Hexanoyl-[acp] + NAD+ <=> trans-Hex-2-enoyl-[acp] + NADH + H+ (R04955, EC 1.3.1.9). Catalysed by enoyl-[acyl-carrier protein] reductase I: fabI. Alternatively: Hexanoyl-[acp] + NADP+ <=> trans-Hex-2-enoyl-[acp] + NADPH + H+ (R04956, EC 1.3.1.10). Catalysed by enoyl-[acyl-carrier protein] reductase I: fabI.
9. Hexanoyl-[acp] + Malonyl-[acyl-carrier protein] => 3-Oxooctanoyl-[acp]. Hexanoyl-[acp] + Malonyl-[acyl-carrier protein] <=> 3-Oxooctanoyl-[acp] + CO2 + Acyl-carrier protein (R04957, EC 2.3.1.179). Catalysed by 3-oxoacyl-[acyl-carrier-protein] synthase II: fabF.
10. 3-Oxooctanoyl-[acp] => (3R)-3-Hydroxyoctanoyl-[acyl-carrier protein]. (3R)-3-Hydroxyoctanoyl-[acyl-carrier protein] + NADP+ <=> 3-Oxooctanoyl-[acp] + NADPH + H+ (R04536, EC 1.1.1.100). Catalysed by 3-oxoacyl-[acyl-carrier protein] reductase: G9Q38_00925, G9Q38_01430, G9Q38_05770, fabG, G9Q38_12700.
11. (3R)-3-Hydroxyoctanoyl-[acyl-carrier protein] => trans-Oct-2-enoyl-[acp]. (3R)-3-Hydroxyoctanoyl-[acyl-carrier protein] <=> trans-Oct-2-enoyl-[acp] + H2O (R04537, EC 4.2.1.59). Catalysed by 3-hydroxyacyl-[acyl-carrier-protein] dehydratase: fabZ.
12. trans-Oct-2-enoyl-[acp] => Octanoyl-[acp]. Octanoyl-[acp] + NAD+ <=> trans-Oct-2-enoyl-[acp] + NADH + H+ (R04958, EC 1.3.1.9). Catalysed by enoyl-[acyl-carrier protein] reductase I: fabI. Alternatively: Octanoyl-[acp] + NADP+ <=> trans-Oct-2-enoyl-[acp] + NADPH + H+ (R04959, EC 1.3.1.10). Catalysed by enoyl-[acyl-carrier protein] reductase I: fabI.
13. Octanoyl-[acp] + Malonyl-[acyl-carrier protein] => 3-Oxodecanoyl-[acp]. Octanoyl-[acp] + Malonyl-[acyl-carrier protein] <=> 3-Oxodecanoyl-[acp] + CO2 + Acyl-carrier protein (R04960, EC 2.3.1.179). Catalysed by 3-oxoacyl-[acyl-carrier-protein] synthase II: fabF.
14. 3-Oxodecanoyl-[acp] => (3R)-3-Hydroxydecanoyl-[acyl-carrier protein]. (3R)-3-Hydroxydecanoyl-[acyl-carrier protein] + NADP+ <=> 3-Oxodecanoyl-[acp] + NADPH (R04534, EC 1.1.1.100). Catalysed by 3-oxoacyl-[acyl-carrier protein] reductase: G9Q38_00925, G9Q38_01430, G9Q38_05770, fabG, G9Q38_12700.
15. (3R)-3-Hydroxydecanoyl-[acyl-carrier protein] => trans-Dec-2-enoyl-[acp]. (3R)-3-Hydroxydecanoyl-[acyl-carrier protein] <=> trans-Dec-2-enoyl-[acp] + H2O (R04535, EC 4.2.1.59). Catalysed by 3-hydroxyacyl-[acyl-carrier-protein] dehydratase: fabZ.
16. trans-Dec-2-enoyl-[acp] => Decanoyl-[acp]. Decanoyl-[acp] + NAD+ <=> trans-Dec-2-enoyl-[acp] + NADH + H+ (R04961, EC 1.3.1.9). Catalysed by enoyl-[acyl-carrier protein] reductase I: fabI. Alternatively: Decanoyl-[acp] + NADP+ <=> trans-Dec-2-enoyl-[acp] + NADPH + H+ (R04962, EC 1.3.1.10). Catalysed by enoyl-[acyl-carrier protein] reductase I: fabI.
17. Decanoyl-[acp] + Malonyl-[acyl-carrier protein] => 3-Oxododecanoyl-[acp]. Decanoyl-[acp] + Malonyl-[acyl-carrier protein] <=> 3-Oxododecanoyl-[acp] + CO2 + Acyl-carrier protein (R04963, EC 2.3.1.179). Catalysed by 3-oxoacyl-[acyl-carrier-protein] synthase II: fabF.
18. 3-Oxododecanoyl-[acp] => (3R)-3-Hydroxydodecanoyl-[acyl-carrier protein]. (3R)-3-Hydroxydodecanoyl-[acyl-carrier protein] + NADP+ <=> 3-Oxododecanoyl-[acp] + NADPH + H+ (R04964, EC 1.1.1.100). Catalysed by 3-oxoacyl-[acyl-carrier protein] reductase: G9Q38_00925, G9Q38_01430, G9Q38_05770, fabG, G9Q38_12700.
19. (3R)-3-Hydroxydodecanoyl-[acyl-carrier protein] => trans-Dodec-2-enoyl-[acp]. (3R)-3-Hydroxydodecanoyl-[acyl-carrier protein] <=> trans-Dodec-2-enoyl-[acp] + H2O (R04965, EC 4.2.1.59). Catalysed by 3-hydroxyacyl-[acyl-carrier-protein] dehydratase: fabZ.
20. trans-Dodec-2-enoyl-[acp] => Dodecanoyl-[acyl-carrier protein]. Dodecanoyl-[acyl-carrier protein] + NAD+ <=> trans-Dodec-2-enoyl-[acp] + NADH + H+ (R04724, EC 1.3.1.9). Catalysed by enoyl-[acyl-carrier protein] reductase I: fabI. Alternatively: Dodecanoyl-[acyl-carrier protein] + NADP+ <=> trans-Dodec-2-enoyl-[acp] + NADPH + H+ (R04725, EC 1.3.1.10). Catalysed by enoyl-[acyl-carrier protein] reductase I: fabI.
21. Dodecanoyl-[acyl-carrier protein] + Malonyl-[acyl-carrier protein] => 3-Oxotetradecanoyl-[acp]. Dodecanoyl-[acyl-carrier protein] + Malonyl-[acyl-carrier protein] <=> 3-Oxotetradecanoyl-[acp] + CO2 + Acyl-carrier protein (R04726, EC 2.3.1.179). Catalysed by 3-oxoacyl-[acyl-carrier-protein] synthase II: fabF.
22. 3-Oxotetradecanoyl-[acp] => (3R)-3-Hydroxytetradecanoyl-[acyl-carrier protein]. (3R)-3-Hydroxytetradecanoyl-[acyl-carrier protein] + NADP+ <=> 3-Oxotetradecanoyl-[acp] + NADPH + H+ (R04566, EC 1.1.1.100). Catalysed by 3-oxoacyl-[acyl-carrier protein] reductase: G9Q38_00925, G9Q38_01430, G9Q38_05770, fabG, G9Q38_12700.
23. (3R)-3-Hydroxytetradecanoyl-[acyl-carrier protein] => trans-Tetradec-2-enoyl-[acp]. (3R)-3-Hydroxytetradecanoyl-[acyl-carrier protein] <=> trans-Tetradec-2-enoyl-[acp] + H2O (R04568, EC 4.2.1.59). Catalysed by 3-hydroxyacyl-[acyl-carrier-protein] dehydratase: fabZ.
24. trans-Tetradec-2-enoyl-[acp] => Tetradecanoyl-[acp]. Tetradecanoyl-[acp] + NAD+ <=> trans-Tetradec-2-enoyl-[acp] + NADH + H+ (R04966, EC 1.3.1.9). Catalysed by enoyl-[acyl-carrier protein] reductase I: fabI. Alternatively: Tetradecanoyl-[acp] + NADP+ <=> trans-Tetradec-2-enoyl-[acp] + NADPH + H+ (R04967, EC 1.3.1.10). Catalysed by enoyl-[acyl-carrier protein] reductase I: fabI.
25. Tetradecanoyl-[acp] + Malonyl-[acyl-carrier protein] => 3-Oxohexadecanoyl-[acp]. Tetradecanoyl-[acp] + Malonyl-[acyl-carrier protein] <=> 3-Oxohexadecanoyl-[acp] + CO2 + Acyl-carrier protein (R04968, EC 2.3.1.179). Catalysed by 3-oxoacyl-[acyl-carrier-protein] synthase II: fabF.
26. 3-Oxohexadecanoyl-[acp] => (3R)-3-Hydroxypalmitoyl-[acyl-carrier protein]. (3R)-3-Hydroxypalmitoyl-[acyl-carrier protein] + NADP+ <=> 3-Oxohexadecanoyl-[acp] + NADPH + H+ (R04543, EC 1.1.1.100). Catalysed by 3-oxoacyl-[acyl-carrier protein] reductase: G9Q38_00925, G9Q38_01430, G9Q38_05770, fabG, G9Q38_12700.
27. (3R)-3-Hydroxypalmitoyl-[acyl-carrier protein] => trans-Hexadec-2-enoyl-[acp]. (3R)-3-Hydroxypalmitoyl-[acyl-carrier protein] <=> trans-Hexadec-2-enoyl-[acp] + H2O (R04544, EC 4.2.1.59). Catalysed by 3-hydroxyacyl-[acyl-carrier-protein] dehydratase: fabZ.
28. trans-Hexadec-2-enoyl-[acp] => Hexadecanoyl-[acp]. Hexadecanoyl-[acp] + NAD+ <=> trans-Hexadec-2-enoyl-[acp] + NADH + H+ (R04969, EC 1.3.1.9). Catalysed by enoyl-[acyl-carrier protein] reductase I: fabI. Alternatively: Hexadecanoyl-[acp] + NADP+ <=> trans-Hexadec-2-enoyl-[acp] + NADPH + H+ (R04970, EC 1.3.1.10). Catalysed by enoyl-[acyl-carrier protein] reductase I: fabI.

Reaction sequence 2 (genes listed for only part of it)
1. Acetyl-CoA => Malonyl-CoA. ATP + Acetyl-CoA + HCO3- <=> ADP + Orthophosphate + Malonyl-CoA (R00742, EC 6.4.1.2). Catalysed by acetyl-CoA carboxylase, biotin carboxylase subunit: G9Q38_00765, accC (G9Q38_06040); acetyl-CoA carboxylase carboxyl transferase subunit alpha: G9Q38_13275; acetyl-CoA carboxylase carboxyl transferase subunit beta: G9Q38_08000.
2. Malonyl-CoA => Malonyl-[acyl-carrier protein]. Malonyl-CoA + Acyl-carrier protein <=> CoA + Malonyl-[acyl-carrier protein] (R01626, EC 2.3.1.39). Catalysed by [acyl-carrier-protein] S-malonyltransferase: fabD (G9Q38_08060).
3. From the substrate of step 1: Acetyl-CoA => Acetyl-[acyl-carrier protein]. Reaction R01624.
4. Acetyl-[acyl-carrier protein] + Malonyl-[acyl-carrier protein] => Acetoacetyl-[acp]. Reaction R04355 (fabF), as in step 1 of reaction sequence 1.
- Alternative to steps 3-4: Acetyl-CoA + Malonyl-[acyl-carrier protein] => Acetoacetyl-[acp]. Acetyl-CoA + Malonyl-[acyl-carrier protein] <=> Acetoacetyl-[acp] + CoA + CO2 (R10707, EC 2.3.1.180). Catalysed by 3-oxoacyl-[acyl-carrier-protein] synthase III: G9Q38_08055.

Further reactions
- Palmitoyl-CoA => trans-Hexadec-2-enoyl-CoA. Palmitoyl-CoA + FAD <=> trans-Hexadec-2-enoyl-CoA + FADH2 (R01279, EC 1.3.8.7). Catalysed by acyl-CoA dehydrogenase: G9Q38_05935.
- trans-Hexadec-2-enoyl-CoA <=> (S)-3-Hydroxyhexadecanoyl-CoA. (S)-3-Hydroxyhexadecanoyl-CoA <=> trans-Hexadec-2-enoyl-CoA + H2O (R04738, EC 4.2.1.17). Catalysed by enoyl-CoA hydratase: G9Q38_00125, G9Q38_09975.
- Tetradecanoyl-CoA => trans-Tetradec-2-enoyl-CoA. Tetradecanoyl-CoA + FAD <=> trans-Tetradec-2-enoyl-CoA + FADH2 (R03990, EC 1.3.8.7). Catalysed by acyl-CoA dehydrogenase: G9Q38_05935.
- trans-Tetradec-2-enoyl-CoA <=> (S)-3-Hydroxytetradecanoyl-CoA. (S)-3-Hydroxytetradecanoyl-CoA <=> trans-Tetradec-2-enoyl-CoA + H2O (R04740, EC 4.2.1.17). Catalysed by enoyl-CoA hydratase: G9Q38_00125, G9Q38_09975.
- Lauroyl-CoA => 2-trans-Dodecenoyl-CoA. Lauroyl-CoA + FAD <=> 2-trans-Dodecenoyl-CoA + FADH2 (R03857, EC 1.3.8.7). Catalysed by acyl-CoA dehydrogenase: G9Q38_05935.
- 2-trans-Dodecenoyl-CoA <=> (S)-3-Hydroxydodecanoyl-CoA. (S)-3-Hydroxydodecanoyl-CoA <=> 2-trans-Dodecenoyl-CoA + H2O (R04170, EC 4.2.1.17). Catalysed by enoyl-CoA hydratase: G9Q38_00125, G9Q38_09975.
- Decanoyl-CoA => trans-Dec-2-enoyl-CoA. Decanoyl-CoA + FAD <=> trans-Dec-2-enoyl-CoA + FADH2 (R04754, EC 1.3.8.7). Catalysed by acyl-CoA dehydrogenase: G9Q38_05935.
- trans-Dec-2-enoyl-CoA <=> (S)-Hydroxydecanoyl-CoA. (S)-Hydroxydecanoyl-CoA <=> trans-Dec-2-enoyl-CoA + H2O (R04744, EC 4.2.1.17). Catalysed by enoyl-CoA hydratase: G9Q38_00125, G9Q38_09975.
- Octanoyl-CoA => trans-Oct-2-enoyl-CoA. Octanoyl-CoA + FAD <=> trans-Oct-2-enoyl-CoA + FADH2 (R03777, EC 1.3.8.7). Catalysed by acyl-CoA dehydrogenase: G9Q38_05935.
- trans-Oct-2-enoyl-CoA <=> (S)-3-Hydroxyoctanoyl-CoA. (S)-3-Hydroxyoctanoyl-CoA <=> trans-Oct-2-enoyl-CoA + H2O (R04746, EC 4.2.1.17). Catalysed by enoyl-CoA hydratase: G9Q38_00125, G9Q38_09975.
- Hexanoyl-CoA => trans-Hex-2-enoyl-CoA. Hexanoyl-CoA + FAD <=> trans-Hex-2-enoyl-CoA + FADH2 (R04751, EC 1.3.8.7). Catalysed by acyl-CoA dehydrogenase: G9Q38_05935.
- trans-Hex-2-enoyl-CoA <=> (S)-Hydroxyhexanoyl-CoA. (S)-Hydroxyhexanoyl-CoA <=> trans-Hex-2-enoyl-CoA + H2O (R04749, EC 4.2.1.17). Catalysed by enoyl-CoA hydratase: G9Q38_00125, G9Q38_09975.
- 3-Oxohexanoyl-CoA <=> Butanoyl-CoA + Acetyl-CoA. Acetyl-CoA + Butanoyl-CoA <=> CoA + 3-Oxohexanoyl-CoA (R01177, EC 2.3.1.9). Catalysed by acetyl-CoA C-acetyltransferase: G9Q38_02840, G9Q38_07675.
- Butanoyl-CoA <=> Crotonoyl-CoA. Butanoyl-CoA + FAD <=> FADH2 + Crotonoyl-CoA (R01175, EC 1.3.8.7). Catalysed by acyl-CoA dehydrogenase: G9Q38_05935.
- Crotonoyl-CoA <=> (S)-3-Hydroxybutanoyl-CoA. (S)-3-Hydroxybutanoyl-CoA <=> Crotonoyl-CoA + H2O (R03026, EC 4.2.1.17). Catalysed by enoyl-CoA hydratase: G9Q38_00125, G9Q38_09975.
- Acetoacetyl-CoA <=> Acetyl-CoA. 2 Acetyl-CoA <=> CoA + Acetoacetyl-CoA (R00238, EC 2.3.1.9). Catalysed by acetyl-CoA C-acetyltransferase: G9Q38_02840, G9Q38_07675.
- Hexadecanoic acid => Palmitoyl-CoA. ATP + Hexadecanoic acid + CoA <=> AMP + Palmitoyl-CoA + Diphosphate (R01280, EC 6.2.1.3). Catalysed by long-chain-fatty-acid---CoA ligase: G9Q38_04030, G9Q38_05755, G9Q38_14805.
- Hexadecanoyl-[acp] => 3-Oxostearoyl-[acp]. Hexadecanoyl-[acp] + Malonyl-[acyl-carrier protein] <=> 3-Oxostearoyl-[acp] + Acyl-carrier protein + CO2 (R07762, EC 2.3.1.179). Catalysed by 3-oxoacyl-[acyl-carrier-protein] synthase II: fabF.
- 3-Oxostearoyl-[acp] => (3R)-3-Hydroxyoctadecanoyl-[acyl-carrier protein]. 3-Oxostearoyl-[acp] + NADPH + H+ <=> (3R)-3-Hydroxyoctadecanoyl-[acyl-carrier protein] + NADP+ (R07763, EC 1.1.1.100). Catalysed by 3-oxoacyl-[acyl-carrier protein] reductase: G9Q38_00925, G9Q38_01430, G9Q38_05770, fabG, G9Q38_12700.
- (3R)-3-Hydroxyoctadecanoyl-[acyl-carrier protein] => (2E)-Octadecenoyl-[acp]. (3R)-3-Hydroxyoctadecanoyl-[acyl-carrier protein] <=> (2E)-Octadecenoyl-[acp] + H2O (R07764, EC 2.3.1.-, 4.2.1.-). Catalysed by 3-hydroxyacyl-[acyl-carrier-protein] dehydratase: fabZ.
- (2E)-Octadecenoyl-[acp] => Octadecanoyl-[acyl-carrier protein]. (2E)-Octadecenoyl-[acp] + NADH + H+ <=> Octadecanoyl-[acyl-carrier protein] + NAD+ (R07765, EC 1.3.1.9). Catalysed by enoyl-[acyl-carrier protein] reductase I: fabI.
- Links Stearoyl-CoA and Oleoyl-CoA. Stearoyl-CoA + 2 Ferrocytochrome b5 + Oxygen + 2 H+ <=> Oleoyl-CoA + 2 Ferricytochrome b5 + 2 H2O (R02222, EC 1.14.19.1). Catalysed by stearoyl-CoA desaturase (Delta-9 desaturase): G9Q38_09825.

This pathway is Fatty acid metabolism - Neopusillimonas aestuarii.
KEGG pathway pud01212
Class: Pathway map

Modules complete in this genome
- beta-Oxidation, acyl-CoA synthesis (M00086)
- Fatty acid biosynthesis, elongation (M00083)
